Histidine metabolism in an organism or community that the file does not name
Subsystem of HOT1A3_annotate_genome_gapfill_model_SEED_model (wosnat/HOT1A3-model), a genome-scale metabolic model of an organism or community that the file does not name. It holds 16 reactions and 15 genes.
The model file names no subsystems; reactions are grouped by the subsystem or pathway that their identifiers have in BiGG, VMH, KEGG or MetaCyc, so a group may be only a fragment of its pathway.

reaction | equation | compartment | EC | gene rule | PMID
rxn02320_c0: 5-Amino-2-oxopentanoate:2-oxoglutarate aminotransferase | 2-Oxoglutarate + L-histidinol-phosphate ⇌ L-Glutamate + imidazole acetol-phosphate | cytosol_0 | 2.6.1.9 | ACZ81_RS12715 | -
rxn00375_c0: N-Formyl-L-glutamate amidohydrolase | H2O + N-Formyl-L-glutamate ⇌ L-Glutamate + Formate | cytosol_0 | 3.5.1.68 | ACZ81_RS12690 | -
rxn01639_c0: N-Formimino-L-glutamate formiminohydrolase | L-Glutamate + Formamide → H2O + N-Formimino-L-glutamate | cytosol_0 | 3.5.3.8 | ACZ81_RS04155 or ACZ81_RS19200 | -
rxn01641_c0: 5-Formiminotetrahydrofolate:L-glutamate N-formiminotransferase | L-Glutamate + 5-Formiminotetrahydrofolate ⇌ Tetrahydrofolate + N-Formimino-L-glutamate | cytosol_0 | 2.1.2.5 | ACZ81_RS00095 | -
rxn02160_c0: L-Histidinol-phosphate phosphohydrolase | H2O + L-histidinol-phosphate → Phosphate + L-Histidinol | cytosol_0 | 3.1.3.15 | ACZ81_RS12720 | -
rxn02159_c0: L-Histidinol:NAD+ oxidoreductase | NAD + L-Histidinol ⇌ NADH + H+ + L-Histidinal | cytosol_0 | 1.1.1.23 | ACZ81_RS12710 | -
rxn00863_c0: L-Histidinal:NAD+ oxidoreductase | H2O + NAD + L-Histidinal → NADH + 2 H+ + L-Histidine | cytosol_0 | 1.1.1.23 | ACZ81_RS12710 | -
rxn00867_c0: L histidine ammonia lyase urocanate forming | L-Histidine → NH3 + Urocanate | cytosol_0 | 4.3.1.3 | ACZ81_RS04175 | -
rxn02085_c0: 4,5-Dihydro-4-oxo-5-imidazolepropanoate hydro-lyase | H+ + 4-Imidazolone-5-propanoate ⇌ H2O + Urocanate | cytosol_0 | 4.2.1.49 | ACZ81_RS04170 | -
rxn00866_c0: L histidine carboxy lyase histamine forming | H+ + L-Histidine → CO2 + Histamine | cytosol_0 | 4.1.1.22, 4.1.1.28 | ACZ81_RS16725 | -
rxn01642_c0: 4-imidazolone-5-propanoate amidohydrolase | H2O + H+ + 4-Imidazolone-5-propanoate → N-Formimino-L-glutamate | cytosol_0 | 3.5.2.7 | ACZ81_RS04160 | -
rxn02853_c0: Imidazole acetaldehyde:NAD+ oxidoreductase | H2O + NAD + Imidazole acetaldehyde → NADH + 2 H+ + 4-Imidazoleacetate | cytosol_0 | 1.2.1.3 | ACZ81_RS15990 or ACZ81_RS02375 | -
rxn02834_c0: Phosphoribosyl-ATP pyrophosphohydrolase | H2O + Phosphoribosyl-ATP → PPi + 2 H+ + Phosphoribosyl-AMP | cytosol_0 | 3.6.1.31 | ACZ81_RS12740 | -
rxn02835_c0: 1-(5-phospho-D-ribosyl)-AMP 1,6-hydrolase | H2O + Phosphoribosyl-AMP ⇌ phosphoribosylformiminoaicar-phosphate | cytosol_0 | 3.5.4.19 | ACZ81_RS12740 | -
rxn03175_c0: N 5 Phospho D ribosylformimino 5 amino 1 5 phospho D ribosyl 4 imidazolecarboxamide ketol isomerase | H+ + phosphoribosylformiminoaicar-phosphate ⇌ phosphoribulosylformimino-AICAR-phosphate | cytosol_0 | 5.3.1.16 | ACZ81_RS12730 | -
rxn02473_c0: D-erythro-1-(Imidazol-4-yl)glycerol 3-phosphate hydro-lyase | D-erythro-imidazol-glycerol-phosphate → H2O + imidazole acetol-phosphate | cytosol_0 | 4.2.1.19 | ACZ81_RS12720 | -